Cardiolipin Biosynthesis CL(8:0/i-16:0/i-19:0/i-19:0) (SMP0438433)

Organism: Homo sapiens
Category: Metabolite Pathway / Metabolic

Summary:
Cardiolipin (CL) is an important component of the inner mitochondrial membrane where it constitutes about 20% of the total lipid composition. It is essential for the optimal function of numerous enzymes that are involved in mitochondrial energy metabolism (Wikipedia). Cardiolipin biosynthesis occurs mainly in the mitochondria, but there also exists an alternative synthesis route for CDP-diacylglycerol that takes place in the endoplasmic reticulum. This second route may supplement this pathway. All membrane-localized enzymes are coloured dark green in the image. First, dihydroxyacetone phosphate (or glycerone phosphate) from glycolysis is used by the cytosolic enzyme glycerol-3-phosphate dehydrogenase [NAD(+)] to synthesize sn-glycerol 3-phosphate. Second, the mitochondrial outer membrane enzyme glycerol-3-phosphate acyltransferase esterifies an acyl-group to the sn-1 position of sn-glycerol 3-phosphate to form 1-acyl-sn-glycerol 3-phosphate (lysophosphatidic acid or LPA). Third, the enzyme 1-acyl-sn-glycerol-3-phosphate acyltransferase converts LPA into phosphatidic acid (PA or 1,2-diacyl-sn-glycerol 3-phosphate) by esterifying an acyl-group to the sn-2 position of the glycerol backbone. PA is then transferred to the inner mitochondrial membrane to continue cardiolipin synthesis. Fourth, magnesium-dependent phosphatidate cytidylyltransferase catalyzes the conversion of PA into CDP-diacylglycerol. Fifth, CDP-diacylglycerol--glycerol-3-phosphate 3-phosphatidyltransferase synthesizes phosphatidylglycerophosphate (PGP). Sixth, phosphatidylglycerophosphatase and protein-tyrosine phosphatase dephosphorylates PGP to form phosphatidylglycerol (PG). Last, cardiolipin synthase catalyzes the synthesis of cardiolipin by transferring a phosphatidyl group from a second CDP-diacylglycerol to PG. It requires a divalent metal cation cofactor.

References:
PMID 16678169, PMID 21173190, PMID 22409430, PMID 16460752, PMID 24549054, PMID 7772607, PMID 14702039, PMID 17974005